Pathway: Carbon fixation in photosynthetic organisms - Paenibacillus polymyxa M1
KEGG pathway ppo00710
Organism: Paenibacillus polymyxa M1 (Prokaryotes > Bacteria > Bacilli > Paenibacillus)
Derived from the reference map by orthology, which does not show that the pathway is active here.
Class: Metabolism > Energy metabolism

[CAM (Crassulacean acid metabolism), dark (module M00168, complete in this genome)]
1. Phosphoenolpyruvate + CO2 => Oxaloacetate. Orthophosphate + Oxaloacetate <=> H2O + Phosphoenolpyruvate + CO2 (R00345, EC 4.1.1.31). Catalysed by phosphoenolpyruvate carboxylase: pepC (PPM_4413).
2. Oxaloacetate => (S)-Malate. (S)-Malate + NAD+ <=> Oxaloacetate + NADH + H+ (R00342, EC 1.1.1.37). Catalysed by malate dehydrogenase: mdh (PPM_1576).

[Reductive pentose phosphate cycle (Calvin cycle) (module M00165, partly present)]
1. CO2 + D-Ribulose 1,5-bisphosphate => 3-Phospho-D-glycerate. Reaction R00024. No gene is listed for this step.
2. 3-Phospho-D-glycerate => 3-Phospho-D-glyceroyl phosphate. ATP + 3-Phospho-D-glycerate <=> ADP + 3-Phospho-D-glyceroyl phosphate (R01512, EC 2.7.2.3). Catalysed by phosphoglycerate kinase: pgk (PPM_0171).
3. 3-Phospho-D-glyceroyl phosphate => D-Glyceraldehyde 3-phosphate. D-Glyceraldehyde 3-phosphate + Orthophosphate + NAD+ <=> 3-Phospho-D-glyceroyl phosphate + NADH + H+ (R01061, EC 1.2.1.12). Catalysed by glyceraldehyde 3-phosphate dehydrogenase (phosphorylating): gap (PPM_0170).
4. D-Glyceraldehyde 3-phosphate <=> Glycerone phosphate (R01015, EC 5.3.1.1). Catalysed by triosephosphate isomerase (TIM): tpi (PPM_0172).
5. D-Glyceraldehyde 3-phosphate + Glycerone phosphate => D-Fructose 1,6-bisphosphate. D-Fructose 1,6-bisphosphate <=> Glycerone phosphate + D-Glyceraldehyde 3-phosphate (R01068, EC 4.1.2.13). Catalysed by fructose-bisphosphate aldolase, class II: fbaA (PPM_0133).
6. D-Fructose 1,6-bisphosphate => D-Fructose 6-phosphate. D-Fructose 1,6-bisphosphate + H2O <=> D-Fructose 6-phosphate + Orthophosphate (R00762, EC 3.1.3.11). Catalysed by fructose-1,6-bisphosphatase II: fbp (PPM_2179).
7. D-Fructose 6-phosphate + D-Glyceraldehyde 3-phosphate <=> D-Erythrose 4-phosphate + D-Xylulose 5-phosphate (R01067, EC 2.2.1.1). Catalysed by transketolase: tktA (PPM_1240), M1_4571 (PPM_4160), M1_4572 (PPM_4161).
8. D-Erythrose 4-phosphate + Glycerone phosphate => Sedoheptulose 1,7-bisphosphate. Sedoheptulose 1,7-bisphosphate <=> Glycerone phosphate + D-Erythrose 4-phosphate (R01829, EC 4.1.2.13). Catalysed by fructose-bisphosphate aldolase, class II: fbaA.
9. From the product of step 7: D-Erythrose 4-phosphate + D-Fructose 6-phosphate => Sedoheptulose 7-phosphate + D-Glyceraldehyde 3-phosphate. Sedoheptulose 7-phosphate + D-Glyceraldehyde 3-phosphate <=> D-Erythrose 4-phosphate + D-Fructose 6-phosphate (R08575, EC 2.2.1.2). Catalysed by transaldolase: talC (PPM_1802).
10. From the product of step 8: Sedoheptulose 1,7-bisphosphate => Sedoheptulose 7-phosphate. Reaction R01845. No gene is listed for this step.
11. Sedoheptulose 7-phosphate + D-Glyceraldehyde 3-phosphate <=> D-Ribose 5-phosphate + D-Xylulose 5-phosphate (R01641, EC 2.2.1.1). Catalysed by transketolase: tktA, M1_4571, M1_4572.
12. D-Ribose 5-phosphate <=> D-Ribulose 5-phosphate (R01056, EC 5.3.1.6). Catalysed by ribose 5-phosphate isomerase A: rpiA (PPM_1809).
13. From the product of step 11: D-Xylulose 5-phosphate => D-Ribulose 5-phosphate. D-Ribulose 5-phosphate <=> D-Xylulose 5-phosphate (R01529, EC 5.1.3.1). Catalysed by ribulose-phosphate 3-epimerase: rpe (PPM_3124).
14. D-Ribulose 5-phosphate => D-Ribulose 1,5-bisphosphate. Reaction R01523. No gene is listed for this step.

[Modules complete in this genome]
- CAM (Crassulacean acid metabolism), dark (M00168)
